RPMI_8226 (SysBioChalmers/EnzymeConstrained_humanModels): Phosphatidylinositol phosphate metabolism
Organism: Homo sapiens
5 reactions and 8 genes.

reaction | equation | compartment | EC | gene rule | PMID
Phospholipase D | H2O + PI pool -> H+ + inositol + phosphatidate-LD-PI pool | cytosol | 3.1.4.4 | PLD2 | 3135804
Phosphatidylinositol-3,4-Bisphosphate 4-Phosphatase | H2O + phosphatidylinositol-4,5-bisphosphate <-> Pi + 1-phosphatidyl-1D-myo-inositol-5-phosphate | mitochondria | 3.1.3.66 | OXSM | 11756679, 7556092, 7567999, 9295334, 9356448
1-Phosphatidylinositol 4-Kinase | ATP + 1-phosphatidyl-1D-myo-inositol-5-phosphate -> ADP + H+ + phosphatidylinositol-4,5-bisphosphate | mitochondria | 2.7.1.67 | PI4KB or PI4KA | 10358929, 11493657, 7961848, 9211928
1-Phosphatidylinositol-4-Phosphate 5-Kinase | ATP + phosphatidylinositol-3,5-bisphosphate -> ADP + H+ + phosphatidylinositol-3,4,5-trisphosphate | endoplasmic reticulum | 2.7.1.68 | PIP4K2A or PIP4K2C or PIP4K2B | 10231032, 10358929, 11493657, 9211928
Phosphatidylinositol-3,4,5-Trisphosphate 3-Phosphatase | H2O + phosphatidylinositol-3,4,5-trisphosphate <-> phosphatidylinositol-3,5-bisphosphate + Pi | endoplasmic reticulum | 3.1.3.67 | TPTE2 | 7556092